One subsystem of HB (cumbof/muODE), a genome-scale metabolic model of an organism or community that the file does not name: 4 reactions and 2 genes.

1. (2R,3S)-3-methylmalate:NAD+ oxidoreductase, EC 1.1.1.85
   NAD + D-erythro-3-Methylmalate -> CO2 + NADH + 2-Oxobutyrate  (cytosol)
   Genes: DS996837_1_46
   KEGG R00994; MetaNetX MNXR106779

2. L-Leucine:2-oxoglutarate aminotransferase, EC 2.6.1.42
   2-Oxoglutarate + L-Leucine <-> L-Glutamate + 4MOP  (cytosol)
   Genes: DS996839_1_76
   KEGG R01090; MetaNetX MNXR96229

3. L-Valine:2-oxoglutarate aminotransferase, EC 2.6.1.42
   2-Oxoglutarate + L-Valine <-> L-Glutamate + 3-Methyl-2-oxobutanoate  (cytosol)
   Genes: DS996839_1_76
   KEGG R01214; MetaNetX MNXR96230

4. L-Isoleucine:2-oxoglutarate aminotransferase, EC 2.6.1.42
   2-Oxoglutarate + L-Isoleucine <-> L-Glutamate + 3MOP  (cytosol)
   Genes: DS996839_1_76
   KEGG R02199; MetaNetX MNXR96228

Subsystem: L-isoleucine biosynthesis II